One subsystem of bin1.mdl (vicru93/Community-scale-metabolic-modelling-in-AD), a genome-scale metabolic model of an organism or community that the file does not name: 3 reactions.
The model file names no subsystems; reactions are grouped by the subsystem or pathway that their identifiers have in BiGG, VMH, KEGG or MetaCyc, so a group may be only a fragment of its pathway.

reaction | equation | compartment | EC | gene rule | PMID
acetaldehyde transport via diffusion (extracellular to periplasm) | Acetaldehyde [cytosol] <-> Acetaldehyde [extracellular space] | several | - | - | -
CoA transporter | CoA [extracellular space] -> CoA [cytosol] | several | - | - | -
THRt2 | H+ [extracellular space] + L-Threonine [extracellular space] -> H+ [cytosol] + L-Threonine [cytosol] | several | - | - | -

Subsystem: Transport, Mitochondrial